# Biosynthesis of cofactors - Streptococcus constellatus subsp. pharyngis C1050
KEGG pathway scg01240
Organism: Streptococcus constellatus subsp. pharyngis C1050 (Prokaryotes > Bacteria > Bacilli > Streptococcus)
Projected from a reference pathway through KEGG orthologs, so not all of it need apply to this organism.
Class: Pathway map

[Pyrimidine ribonucleotide biosynthesis, UMP => UDP/UTP,CDP/CTP (module M00052, complete in this genome)]
1. UMP <=> UDP. ATP + UMP <=> ADP + UDP (R00158, EC 2.7.4.22). Catalysed by uridylate kinase: pyrH (SCI_0569).
2. UDP <=> UTP. ATP + UDP <=> ADP + UTP (R00156, EC 2.7.4.6). Catalysed by nucleoside-diphosphate kinase: ndk (SCI_1027).
3. UTP => CTP. ATP + UTP + Ammonia <=> ADP + Orthophosphate + CTP (R00571, EC 6.3.4.2). Catalysed by CTP synthase: pyrG (SCI_1609). Alternatively: ATP + UTP + L-Glutamine + H2O <=> ADP + Orthophosphate + CTP + L-Glutamate (R00573, EC 6.3.4.2). Catalysed by CTP synthase: pyrG.
4. CTP <=> CDP. ATP + CDP <=> ADP + CTP (R00570, EC 2.7.4.6). Catalysed by nucleoside-diphosphate kinase: ndk.

[Coenzyme A biosynthesis, pantothenate => CoA (module M00120, complete in this genome)]
1. Pantothenate => D-4'-Phosphopantothenate. ATP + Pantothenate <=> ADP + D-4'-Phosphopantothenate (R03018, EC 2.7.1.33). Catalysed by type I pantothenate kinase: coaA (SCI_1006).
2. D-4'-Phosphopantothenate => (R)-4'-Phosphopantothenoyl-L-cysteine. CTP + D-4'-Phosphopantothenate + L-Cysteine <=> CMP + Diphosphate + (R)-4'-Phosphopantothenoyl-L-cysteine (R04231, EC 6.3.2.5). Catalysed by phosphopantothenate---cysteine ligase (CTP): coaB (SCI_0749).
3. (R)-4'-Phosphopantothenoyl-L-cysteine => Pantetheine 4'-phosphate. (R)-4'-Phosphopantothenoyl-L-cysteine <=> Pantetheine 4'-phosphate + CO2 (R03269, EC 4.1.1.36). Catalysed by phosphopantothenoylcysteine decarboxylase: coaC (SCI_0748).
4. Pantetheine 4'-phosphate => Dephospho-CoA. ATP + Pantetheine 4'-phosphate <=> Diphosphate + Dephospho-CoA (R03035, EC 2.7.7.3). Catalysed by pantetheine-phosphate adenylyltransferase: coaD (SCI_0466).
5. Dephospho-CoA => CoA. ATP + Dephospho-CoA <=> ADP + CoA (R00130, EC 2.7.1.24). Catalysed by dephospho-CoA kinase: coaE (SCI_0854).

[Adenine ribonucleotide biosynthesis, IMP => ADP,ATP (module M00049, complete in this genome)]
1. IMP => N6-(1,2-Dicarboxyethyl)-AMP. GTP + IMP + L-Aspartate <=> GDP + Orthophosphate + N6-(1,2-Dicarboxyethyl)-AMP (R01135, EC 6.3.4.4). Catalysed by adenylosuccinate synthase: purA (SCI_0162).
2. N6-(1,2-Dicarboxyethyl)-AMP => AMP. N6-(1,2-Dicarboxyethyl)-AMP <=> Fumarate + AMP (R01083, EC 4.3.2.2). Catalysed by adenylosuccinate lyase: purB (SCI_0062).
3. AMP => ADP. ATP + AMP <=> 2 ADP (R00127, EC 2.7.4.3). Catalysed by adenylate kinase: adk (SCI_1785).
4. ADP => ATP. ATP + NDP <=> ADP + Nucleoside triphosphate (R00331, EC 2.7.4.6). Catalysed by nucleoside-diphosphate kinase: ndk.

[C1-unit interconversion, prokaryotes (module M00140, complete in this genome)]
1. Tetrahydrofolate => 5,10-Methylenetetrahydrofolate. 5,10-Methylenetetrahydrofolate + Glycine + H2O <=> Tetrahydrofolate + L-Serine (R00945, EC 2.1.2.1). Catalysed by glycine hydroxymethyltransferase: glyA (SCI_0917).
2. 5,10-Methylenetetrahydrofolate <=> 5,10-Methenyltetrahydrofolate. 5,10-Methylenetetrahydrofolate + NADP+ <=> 5,10-Methenyltetrahydrofolate + NADPH (R01220, EC 1.5.1.5). Catalysed by methylenetetrahydrofolate dehydrogenase (NADP+) / methenyltetrahydrofolate cyclohydrolase: folD (SCI_1463).
3. 5,10-Methenyltetrahydrofolate <=> 10-Formyltetrahydrofolate. 5,10-Methenyltetrahydrofolate + H2O <=> 10-Formyltetrahydrofolate + H+ (R01655, EC 3.5.4.9). Catalysed by methylenetetrahydrofolate dehydrogenase (NADP+) / methenyltetrahydrofolate cyclohydrolase: folD.
4. 10-Formyltetrahydrofolate => Tetrahydrofolate. Tetrahydrofolate + Formate + ATP <=> ADP + Orthophosphate + 10-Formyltetrahydrofolate (R00943, EC 6.3.4.3). Catalysed by formate--tetrahydrofolate ligase: fhs (SCI_0750).

[De novo pyrimidine biosynthesis, glutamine (+ PRPP) => UMP (module M00051, partly present)]
1. L-Glutamine => Carbamoyl phosphate. 2 ATP + L-Glutamine + HCO3- + H2O <=> 2 ADP + Orthophosphate + L-Glutamate + Carbamoyl phosphate (R00575, EC 6.3.5.5). Catalysed by carbamoyl-phosphate synthase large subunit: carB (SCI_1018); carbamoyl-phosphate synthase small subunit: carA (SCI_1019).
2. Carbamoyl phosphate => N-Carbamoyl-L-aspartate. Carbamoyl phosphate + L-Aspartate <=> Orthophosphate + N-Carbamoyl-L-aspartate (R01397, EC 2.1.3.2). Catalysed by aspartate carbamoyltransferase catalytic subunit: pyrB (SCI_1020).
3. N-Carbamoyl-L-aspartate => (S)-Dihydroorotate. (S)-Dihydroorotate + H2O <=> N-Carbamoyl-L-aspartate (R01993, EC 3.5.2.3). Catalysed by dihydroorotase: pyrC (SCI_0866).
4. (S)-Dihydroorotate => Orotate. (S)-Dihydroorotate + Fumarate <=> Orotate + Succinate (R01867, EC 1.3.98.1). Catalysed by dihydroorotate dehydrogenase (fumarate): pyrDa (SCI_0264). Alternatively: (S)-Dihydroorotate + NAD+ <=> Orotate + H+ + NADH (R01869, EC 1.3.1.14). Catalysed by dihydroorotate dehydrogenase (NAD+) catalytic subunit: pyrD (SCI_0781).
5. Orotate + 5-Phospho-alpha-D-ribose 1-diphosphate => Orotidine 5'-phosphate. Orotidine 5'-phosphate + Diphosphate <=> Orotate + 5-Phospho-alpha-D-ribose 1-diphosphate (R01870, EC 2.4.2.10). Catalysed by orotate phosphoribosyltransferase: pyrE (SCI_0784).
6. Orotidine 5'-phosphate => UMP. Orotidine 5'-phosphate <=> UMP + CO2 (R00965, EC 4.1.1.23). Catalysed by orotidine-5'-phosphate decarboxylase: pyrF (SCI_0782).

[Pimeloyl-ACP biosynthesis, BioC-BioH pathway, malonyl-ACP => pimeloyl-ACP (module M00572, partly present)]
1. Malonyl-[acyl-carrier protein] => Malonyl-[acp] methyl ester. Reaction R09543. No gene is listed for this step.
2. Malonyl-[acp] methyl ester => 3-Ketoglutaryl-[acp] methyl ester. Malonyl-[acp] methyl ester + Malonyl-[acyl-carrier protein] <=> 3-Ketoglutaryl-[acp] methyl ester + CO2 + Acyl-carrier protein (R10115, EC 2.3.1.179). Catalysed by 3-oxoacyl-[acyl-carrier-protein] synthase II: fabF (SCI_0321).
3. 3-Ketoglutaryl-[acp] methyl ester => 3-Hydroxyglutaryl-[acp] methyl ester. 3-Ketoglutaryl-[acp] methyl ester + NADPH + H+ <=> 3-Hydroxyglutaryl-[acp] methyl ester + NADP+ (R10116, EC 1.1.1.100). Catalysed by 3-oxoacyl-[acyl-carrier protein] reductase: fabG (SCI_0320), fabG1 (SCI_0554), SCI_0837.
4. 3-Hydroxyglutaryl-[acp] methyl ester => Enoylglutaryl-[acp] methyl ester. 3-Hydroxyglutaryl-[acp] methyl ester <=> Enoylglutaryl-[acp] methyl ester + H2O (R10117, EC 4.2.1.59). Catalysed by 3-hydroxyacyl-[acyl-carrier-protein] dehydratase: fabZ (SCI_0323).
5. Enoylglutaryl-[acp] methyl ester => Glutaryl-[acp] methyl ester. Reaction R10118. No gene is listed for this step.
6. Glutaryl-[acp] methyl ester => 3-Ketopimeloyl-[acp] methyl ester. Glutaryl-[acp] methyl ester + Malonyl-[acyl-carrier protein] <=> 3-Ketopimeloyl-[acp] methyl ester + CO2 + Acyl-carrier protein (R10119, EC 2.3.1.179). Catalysed by 3-oxoacyl-[acyl-carrier-protein] synthase II: fabF.
7. 3-Ketopimeloyl-[acp] methyl ester => 3-Hydroxypimeloyl-[acp] methyl ester. 3-Ketopimeloyl-[acp] methyl ester + NADPH + H+ <=> 3-Hydroxypimeloyl-[acp] methyl ester + NADP+ (R10120, EC 1.1.1.100). Catalysed by 3-oxoacyl-[acyl-carrier protein] reductase: fabG, fabG1, SCI_0837.
8. 3-Hydroxypimeloyl-[acp] methyl ester => Enoylpimeloyl-[acp] methyl ester. 3-Hydroxypimeloyl-[acp] methyl ester <=> Enoylpimeloyl-[acp] methyl ester + H2O (R10121, EC 4.2.1.59). Catalysed by 3-hydroxyacyl-[acyl-carrier-protein] dehydratase: fabZ.
9. Enoylpimeloyl-[acp] methyl ester => Pimeloyl-[acyl-carrier protein] methyl ester. Reaction R10122. No gene is listed for this step.
10. Pimeloyl-[acyl-carrier protein] methyl ester => Pimeloyl-[acyl-carrier protein]. Reaction R09725. No gene is listed for this step.

[Further reactions]
  L-Glutamate => L-Glutamyl-tRNA(Glu). tRNA(Glu) + L-Glutamate + ATP <=> L-Glutamyl-tRNA(Glu) + Diphosphate + AMP (R05578, EC 6.1.1.24). Catalysed by nondiscriminating glutamyl-tRNA synthetase: gltX (SCI_1746).
  5-Amino-6-(5'-phospho-D-ribitylamino)uracil => 5-Amino-6-(1-D-ribitylamino)uracil. 5-Amino-6-(5'-phospho-D-ribitylamino)uracil + H2O <=> 5-Amino-6-(1-D-ribitylamino)uracil + Orthophosphate (R07280, EC 3.1.3.104). Catalysed by 5-amino-6-(5-phospho-D-ribitylamino)uracil phosphatase: SCI_0334.
  Riboflavin => FMN. ATP + Riboflavin <=> ADP + FMN (R00549, EC 2.7.1.26). Catalysed by riboflavin kinase / FMN adenylyltransferase: ribF (SCI_0722).
  FMN => FAD. ATP + FMN <=> Diphosphate + FAD (R00161, EC 2.7.7.2). Catalysed by riboflavin kinase / FMN adenylyltransferase: ribF.
  Adenylyl-[sulfur-carrier protein] => Thiocarboxy-[sulfur-carrier protein]. [Enzyme]-S-sulfanylcysteine + Adenylyl-[sulfur-carrier protein] + Reduced acceptor <=> AMP + Thiocarboxy-[sulfur-carrier protein] + [Enzyme]-cysteine + Acceptor (R07461, EC 2.8.1.4). Catalysed by tRNA uracil 4-sulfurtransferase: thiI (SCI_1068).
  Nicotinate D-ribonucleotide => Deamino-NAD+. ATP + Nicotinate D-ribonucleotide <=> Diphosphate + Deamino-NAD+ (R03005, EC 2.7.7.18). Catalysed by nicotinate-nucleotide adenylyltransferase: nadD (SCI_1562).
  Deamino-NAD+ => NAD+. ATP + Deamino-NAD+ + Ammonia <=> AMP + Diphosphate + NAD+ (R00189, EC 6.3.1.5). Catalysed by NAD+ synthase: nadE (SCI_0417).
  D-Fructose 6-phosphate => D-Mannose 6-phosphate. D-Mannose 6-phosphate <=> D-Fructose 6-phosphate (R00772, EC 5.3.1.8). Catalysed by mannose-6-phosphate isomerase: manA (SCI_1586).
  Dihydropteroate => Dihydrofolate. ATP + Dihydropteroate + L-Glutamate <=> ADP + Orthophosphate + Dihydrofolate (R02237, EC 6.3.2.12, 6.3.2.17). Catalysed by dihydrofolate synthase / folylpolyglutamate synthase: SCI_1706, folC (SCI_1834).
  Dihydrofolate <=> Tetrahydrofolate. Tetrahydrofolate + NAD+ <=> Dihydrofolate + NADH + H+ (R00936, EC 1.5.1.3). Catalysed by dihydrofolate reductase: folA (SCI_1047).
  Dihydrofolate <=> Tetrahydrofolate. Tetrahydrofolate + NADP+ <=> Dihydrofolate + NADPH + H+ (R00939, EC 1.5.1.3). Catalysed by dihydrofolate reductase: folA.
  D-Glucose 1-phosphate => UDP-glucose. UTP + D-Glucose 1-phosphate <=> Diphosphate + UDP-glucose (R00289, EC 2.7.7.9). Catalysed by UTP--glucose-1-phosphate uridylyltransferase: galU (SCI_1751).
  UDP-glucose => UDP-glucuronate. UDP-glucose + H2O + 2 NAD+ <=> UDP-glucuronate + 2 NADH + 2 H+ (R00286, EC 1.1.1.22). Catalysed by UDPglucose 6-dehydrogenase: SCI_0838.
  2-Dehydropantoate => (R)-Pantoate. (R)-Pantoate + NADP+ <=> 2-Dehydropantoate + NADPH + H+ (R02472, EC 1.1.1.169). Catalysed by 2-dehydropantoate 2-reductase: panE (SCI_0878).
  Thiamine => Thiamin diphosphate. ATP + Thiamine <=> AMP + Thiamin diphosphate (R00619, EC 2.7.6.2). Catalysed by thiamine pyrophosphokinase: SCI_0210.
  NAD+ => NADP+. ATP + NAD+ <=> ADP + NADP+ (R00104, EC 2.7.1.23). Catalysed by NAD+ kinase: ppnK (SCI_0741).
  Dihydrofolate <=> Folate. Dihydrofolate + NAD+ <=> Folate + NADH + H+ (R02235, EC 1.5.1.3). Catalysed by dihydrofolate reductase: folA.
  Folate => Tetrahydrofolate. Tetrahydrofolate + 2 NAD+ <=> Folate + 2 NADH + 2 H+ (R00937, EC 1.5.1.3). Catalysed by dihydrofolate reductase: folA.
  Tetrahydrofolate <=> THF-L-glutamate. ATP + Tetrahydrofolate + L-Glutamate <=> ADP + Orthophosphate + THF-L-glutamate (R00942, EC 6.3.2.17). Catalysed by dihydrofolate synthase / folylpolyglutamate synthase: SCI_1706, folC.
  Folate => Tetrahydrofolate. Tetrahydrofolate + 2 NADP+ <=> Folate + 2 NADPH + 2 H+ (R00940, EC 1.5.1.3). Catalysed by dihydrofolate reductase: folA.
  Dihydrofolate <=> Folate. Dihydrofolate + NADP+ <=> Folate + NADPH + H+ (R02236, EC 1.5.1.3). Catalysed by dihydrofolate reductase: folA.
  Enzyme N6-(dihydrolipoyl)lysine <=> Enzyme N6-(lipoyl)lysine. Enzyme N6-(dihydrolipoyl)lysine + NAD+ <=> Enzyme N6-(lipoyl)lysine + NADH + H+ (R07618, EC 1.8.1.4). Catalysed by dihydrolipoyl dehydrogenase: acoL (SCI_0936).
  Pyridoxal <=> Pyridoxal phosphate. ATP + Pyridoxal <=> ADP + Pyridoxal phosphate (R00174, EC 2.7.1.35). Catalysed by pyridoxine kinase: thiD (SCI_1614).
  L-Methionine => S-Adenosyl-L-methionine. Orthophosphate + Diphosphate + S-Adenosyl-L-methionine <=> ATP + L-Methionine + H2O (R00177, EC 2.5.1.6). Catalysed by S-adenosylmethionine synthetase: metK (SCI_0867).
  Nicotinate => Nicotinate D-ribonucleotide. Nicotinate D-ribonucleotide + Diphosphate + ADP + Orthophosphate <=> Nicotinate + 5-Phospho-alpha-D-ribose 1-diphosphate + ATP + H2O + H+ (R01724, EC 6.3.4.21). Catalysed by nicotinate phosphoribosyltransferase: SCI_0416.
  Pyridoxine <=> Pyridoxine phosphate. ATP + Pyridoxine <=> ADP + Pyridoxine phosphate (R01909, EC 2.7.1.35). Catalysed by pyridoxine kinase: thiD.
  L-Cysteine => [Enzyme]-S-sulfanylcysteine. [Enzyme]-cysteine + L-Cysteine <=> [Enzyme]-S-sulfanylcysteine + L-Alanine (R07460, EC 2.8.1.7). Catalysed by cysteine desulfurase: csdA (SCI_0737), SCI_1069.
  Octanoic acid => [Lipoyl-carrier protein E2]-N6-octanoyl-L-lysine. ATP + Octanoic acid + Lipoyl-carrier protein E2 <=> [Lipoyl-carrier protein E2]-N6-octanoyl-L-lysine + AMP + Diphosphate (R12429, EC 6.3.1.20). Catalysed by lipoate---protein ligase: lplA (SCI_0935).
  7,8-Dihydrobiopterin => Tetrahydrobiopterin. Tetrahydrobiopterin + NADP+ <=> 7,8-Dihydrobiopterin + NADPH + H+ (R11765, EC 1.5.1.3). Catalysed by dihydrofolate reductase: folA.
  THF-polyglutamate <=> THF-polyglutamate. ATP + THF-polyglutamate(n) + L-Glutamate <=> ADP + Orthophosphate + THF-polyglutamate(n+1) (R04241, EC 6.3.2.17). Catalysed by dihydrofolate synthase / folylpolyglutamate synthase: SCI_1706, folC.

[Modules complete in this genome]
  Adenine ribonucleotide biosynthesis, IMP => ADP,ATP (M00049)
  Pyrimidine ribonucleotide biosynthesis, UMP => UDP/UTP,CDP/CTP (M00052)
  C1-unit interconversion, prokaryotes (M00140)
  Coenzyme A biosynthesis, pantothenate => CoA (M00120)
